Propanoate metabolism in Salinicoccus halodurans
Subsystem of KBase model GCF_001005905.1, a genome-scale metabolic model of Salinicoccus halodurans. It holds 9 reactions and 8 genes.
The model file names no subsystems; reactions are grouped by the subsystem or pathway that their identifiers have in BiGG, VMH, KEGG or MetaCyc, so a group may be only a fragment of its pathway.

1. (2S,3R)-3-hydroxybutane-1,2,3-tricarboxylate pyruvate-lyase (succinate-forming) (rxn00289_c0), EC 4.1.3.30
   Methylisocitrate <-> Pyruvate + Succinate  (cytosol)
   Genes: AAT16_RS12115

2. glycerone-phosphate phosphate-lyase (methylglyoxal-forming) (rxn00748_c0), EC 4.2.3.3
   Glycerone-phosphate -> Phosphate + 2-Oxopropanal  (cytosol)
   Genes: AAT16_RS07500

3. ATP:propanoate adenylyltransferase (rxn00986_c0), EC 6.2.1.1, 6.2.1.17
   PPi + Propionyladenylate -> ATP + Propionate  (cytosol)
   Genes: AAT16_RS08660 and AAT16_RS10035

4. Propanoate:CoA ligase (ADP-forming) (rxn00669_c0), EC 6.2.1.13
   ATP + CoA + Propionate <-> ADP + Phosphate + Propionyl-CoA  (cytosol)
   Genes: AAT16_RS08660 and AAT16_RS10035

5. propanoyl-CoA:phosphate propanoyltransferase (rxn00670_c0), EC 2.3.1.-, 2.3.1.222, 2.3.1.8
   Phosphate + Propionyl-CoA <-> CoA + Propionyl phosphate  (cytosol)
   Genes: AAT16_RS13195

6. ATP:propanoate phosphotransferase (rxn00985_c0), EC 2.7.2.1, 2.7.2.15
   ATP + Propionate <-> ADP + Propionyl phosphate  (cytosol)
   Genes: AAT16_RS08415

7. Propionyladenylate:CoA propionyltransferase (rxn00675_c0), EC 6.2.1.1, 6.2.1.17
   CoA + Propionyladenylate -> AMP + H+ + Propionyl-CoA  (cytosol)
   Genes: AAT16_RS08660 and AAT16_RS10035

8. 2-Hydroxybutane-1,2,3-tricarboxylate hydro-lyase (rxn03060_c0), EC 4.2.1.79
   2-Methylcitrate <-> H2O + cis-2-Methylaconitate  (cytosol)
   Genes: AAT16_RS12110

9. Acetoacetyl-CoA:acetate CoA-transferase (rxn00990_c0), EC 2.8.3.-, 2.8.3.8
   Acetate + Acetoacetyl-CoA <-> Acetyl-CoA + Acetoacetate  (cytosol)
   Genes: AAT16_RS08945